A KEGG organism pathway
Organism: Brachyspira pilosicoli P43/6/78 (Prokaryotes > Bacteria > Spirochaetota > Brachyspira)
Derived from the reference map by orthology, which does not show that the pathway is active here.
Only part of this genome's gene assignments is listed here.

Genes:
- BPP43_11045: NAD-dependent DNA ligase [K01972; EC 6.5.1.2]
- BPP43_04365: DNA polymerase III subunit alpha [K02337; EC 2.7.7.7]
- BPP43_05405: DNA polymerase III subunit beta [K02338; EC 2.7.7.7]
- BPP43_06795: DNA polymerase III subunit delta [K02340; EC 2.7.7.7]
- BPP43_10090: DNA polymerase III subunits gamma and tau [K02343; EC 2.7.7.7]
- BPP43_08490: ATP-dependent DNA helicase [K03657; EC 5.6.2.4]
- BPP43_08860: ATP dependent DNA helicase [K03657; EC 5.6.2.4]

This pathway is Mismatch repair - Brachyspira pilosicoli P43/6/78.
KEGG pathway bpip03430
Class: Genetic Information Processing > Replication and repair

DNA mismatch repair (MMR) is a highly conserved biological pathway that plays a key role in maintaining genomic stability. MMR corrects DNA mismatches generated during DNA replication, thereby preventing mutations from becoming permanent in dividing cells. MMR also suppresses homologous recombination and was recently shown to play a role in DNA damage signaling. Defects in MMR are associated with genome-wide instability, predisposition to certain types of cancer including HNPCC, resistance to certain chemotherapeutic agents, and abnormalities in meiosis and sterility in mammalian systems. The Escherichia coli MMR pathway has been extensively studied and is well characterized. In E. coli, the mismatch-activated MutS-MutL-ATP complex licenses MutH to incise the nearest unmethylated GATC sequence. UvrD and an exonuclease generate a gap. This gap is filled by pol III and DNA ligase. The GATC sites are then methylated by Dam. Several human MMR proteins have been identified based on their homology to E. coli MMR proteins. These include human homologs of MutS and MutL. Although E. coli MutS and MutL proteins are homodimers, human MutS and MutL homologs are heterodimers. The role of hemimethylated dGATC sites as a signal for strand discrimination is not conserved from E. coli to human. Human MMR is presumed to be nick-directed in vivo, and is thought to discriminate daughter and template strands using a strand-specific nick.
